Alanine, aspartate and glutamate metabolism in [Bacillus] selenitireducens MLS10
Subsystem of KBase model GCF_000093085.1, a genome-scale metabolic model of [Bacillus] selenitireducens MLS10. It holds 14 reactions and 21 genes.
The model file names no subsystems; reactions are grouped by the subsystem or pathway that their identifiers have in BiGG, VMH, KEGG or MetaCyc, so a group may be only a fragment of its pathway.

reaction | equation | compartment | EC | gene rule | PMID
rxn00272_c0: L-Alanine:glyoxylate aminotransferase | L-Alanine + Glyoxalate <-> Pyruvate + Glycine | cytosol | 2.6.1.44 | BSEL_RS03120 | -
rxn00278_c0: L-Alanine:NAD+ oxidoreductase (deaminating) | H2O + NAD + L-Alanine <-> NADH + NH3 + Pyruvate + H+ | cytosol | 1.4.1.1 | BSEL_RS07655 | -
rxn00503_c0: (S)-1-pyrroline-5-carboxylate:NAD+ oxidoreductase | 2 H2O + NAD + 1-Pyrroline-5-carboxylate <-> NADH + L-Glutamate + H+ | cytosol | 1.5.1.12 | BSEL_RS02730 | -
rxn00555_c0: L-glutamine:D-fructose-6-phosphate isomerase (deaminating) | L-Glutamine + D-fructose-6-phosphate <-> L-Glutamate + D-Glucosamine phosphate | cytosol | 2.6.1.16 | BSEL_RS02025 | -
rxn00182_c0: L-Glutamate:NAD+ oxidoreductase (deaminating) | H2O + NAD + L-Glutamate <-> NADH + NH3 + 2-Oxoglutarate + H+ | cytosol | 1.4.1.2, 1.4.1.3, 1.4.1.4 | BSEL_RS02160 and BSEL_RS10975 | -
rxn00184_c0: L-Glutamate:NADP+ oxidoreductase (deaminating) | H2O + NADP + L-Glutamate <-> NADPH + NH3 + 2-Oxoglutarate + H+ | cytosol | 1.4.1.3, 1.4.1.4 | BSEL_RS02160 and BSEL_RS10395 and BSEL_RS14690 | -
rxn00260_c0: L-Aspartate:2-oxoglutarate aminotransferase | 2-Oxoglutarate + L-Aspartate <-> L-Glutamate + Oxaloacetate | cytosol | 2.6.1.1 | BSEL_RS06225 and BSEL_RS10690 | -
rxn00187_c0: L-Glutamate:ammonia ligase (ADP-forming) | ATP + NH3 + L-Glutamate -> ADP + Phosphate + L-Glutamine + H+ | cytosol | 6.3.1.2 | BSEL_RS09385 | -
rxn00189_c0: L-Glutamine amidohydrolase | H2O + L-Glutamine -> NH3 + L-Glutamate | cytosol | 3.5.1.2, 3.5.1.38, 6.3.5.4 | BSEL_RS14935 | -
rxn00085_c0: L-Glutamate:NADP+ oxidoreductase (transaminating) | NADP + 2 L-Glutamate <-> NADPH + 2-Oxoglutarate + L-Glutamine + H+ | cytosol | 1.4.1.13 | BSEL_RS13865 and BSEL_RS08080 and BSEL_RS16580 | -
rxn00342_c0: L-Asparagine amidohydrolase | H2O + L-Asparagine <-> NH3 + L-Aspartate | cytosol | 3.5.1.1, 3.5.1.38 | BSEL_RS10965 and BSEL_RS03240 | -
rxn01434_c0: L-Citrulline:L-aspartate ligase (AMP-forming) | ATP + L-Aspartate + Citrulline <-> PPi + AMP + 2 H+ + L-Argininosuccinate | cytosol | 6.3.4.5 | BSEL_RS10030 | -
rxn00802_c0: 2-(Nomega-L-arginino)succinate arginine-lyase (fumarate-forming) | L-Argininosuccinate <-> L-Arginine + Fumarate | cytosol | 4.3.2.1 | BSEL_RS10025 | -
rxn00347_c0: L-Aspartate ammonia-lyase | L-Aspartate <-> NH3 + Fumarate | cytosol | 3.5.1.38, 4.3.1.1 | BSEL_RS03250 and BSEL_RS07495 | -

Genes: BSEL_RS10025, BSEL_RS03120, BSEL_RS02025, BSEL_RS02730, BSEL_RS02160, BSEL_RS10975, BSEL_RS09385, BSEL_RS14935, BSEL_RS10395, BSEL_RS14690, BSEL_RS07655, BSEL_RS06225, BSEL_RS10690, BSEL_RS10030, BSEL_RS13865, BSEL_RS08080, BSEL_RS16580, BSEL_RS10965, BSEL_RS03240, BSEL_RS03250, BSEL_RS07495